Lactobacillus fructivorans strain ATCC 27394 (Tjmoutinho/Lactobacillus): Streptomycin biosynthesis
Organism: Fructilactobacillus fructivorans
3 reactions and 4 genes.
The model file names no subsystems; reactions are grouped by the subsystem or pathway that their identifiers have in BiGG, VMH, KEGG or MetaCyc, so a group may be only a fragment of its pathway.

reaction | equation | compartment | EC | gene rule | PMID
rxn00883_c: 1D-myo-Inositol 3-phosphate phosphohydrolase | H2O + Inositol 3-phosphate => Phosphate + L-Inositol | cytosol | 3.1.3.25 | 1614_._11_._peg_._442 | -
rxn01593_c: ATP:streptomycin 6-phosphotransferase | ATP + Streptomycin <=> ADP + Streptomycin 6-phosphate | cytosol | 2.7.1.72 | 1614_._11_._peg_._1403 or 1614_._11_._peg_._18 | -
rxn00216_c: ATP:D-glucose 6-phosphotransferase | ATP + D-Glucose <=> ADP + H+ + D-glucose-6-phosphate | cytosol | 2.7.1.1, 2.7.1.2 | 1614_._11_._peg_._139 | -

Genes: 1614_._11_._peg_._442, 1614_._11_._peg_._1403, 1614_._11_._peg_._18, 1614_._11_._peg_._139